# Cardiolipin Biosynthesis CL(20:2(11Z,14Z)/22:5(4Z,7Z,10Z,13Z,16Z)/22:5(4Z,7Z,10Z,13Z,16Z)/18:0) (SMP0253678)

Organism: Homo sapiens
Category: Metabolite Pathway / Metabolic

## Summary
Cardiolipin (CL) is an important component of the inner mitochondrial membrane where it constitutes about 20% of the total lipid composition. It is essential for the optimal function of numerous enzymes that are involved in mitochondrial energy metabolism (Wikipedia). Cardiolipin biosynthesis occurs mainly in the mitochondria, but there also exists an alternative synthesis route for CDP-diacylglycerol that takes place in the endoplasmic reticulum. This second route may supplement this pathway. All membrane-localized enzymes are coloured dark green in the image. First, dihydroxyacetone phosphate (or glycerone phosphate) from glycolysis is used by the cytosolic enzyme glycerol-3-phosphate dehydrogenase [NAD(+)] to synthesize sn-glycerol 3-phosphate. Second, the mitochondrial outer membrane enzyme glycerol-3-phosphate acyltransferase esterifies an acyl-group to the sn-1 position of sn-glycerol 3-phosphate to form 1-acyl-sn-glycerol 3-phosphate (lysophosphatidic acid or LPA). Third, the enzyme 1-acyl-sn-glycerol-3-phosphate acyltransferase converts LPA into phosphatidic acid (PA or 1,2-diacyl-sn-glycerol 3-phosphate) by esterifying an acyl-group to the sn-2 position of the glycerol backbone. PA is then transferred to the inner mitochondrial membrane to continue cardiolipin synthesis. Fourth, magnesium-dependent phosphatidate cytidylyltransferase catalyzes the conversion of PA into CDP-diacylglycerol. Fifth, CDP-diacylglycerol--glycerol-3-phosphate 3-phosphatidyltransferase synthesizes phosphatidylglycerophosphate (PGP). Sixth, phosphatidylglycerophosphatase and protein-tyrosine phosphatase dephosphorylates PGP to form phosphatidylglycerol (PG). Last, cardiolipin synthase catalyzes the synthesis of cardiolipin by transferring a phosphatidyl group from a second CDP-diacylglycerol to PG. It requires a divalent metal cation cofactor.

## Proteins
Glycerol-3-phosphate dehydrogenase [NAD(+)], cytoplasmic (GPD1, P21695); 1-Acyl-sn-glycerol-3-phosphate acyltransferase epsilon (AGPAT5, Q9NUQ2); Phosphatidate cytidylyltransferase 2 (CDS2, O95674); CDP-diacylglycerol--glycerol-3-phosphate 3-phosphatidyltransferase, mitochondrial (PGS1, Q32NB8); Phosphatidylglycerophosphatase and protein-tyrosine phosphatase 1 (PTPMT1, Q8WUK0); Cardiolipin synthase (CRLS1, Q9UJA2); Glycerol-3-phosphate acyltransferase

## Genes in the diagram
GPAM

## Metabolites
CDP-DG(22:5(4Z,7Z,10Z,13Z,16Z)/18:0); Coenzyme A; Cytidine monophosphate; Cytidine triphosphate; Dihydroxyacetone phosphate; Eicosadienoyl-CoA; Glycerol 3-phosphate; Hydrogen Ion; LysoPA(20:2(11Z,14Z)/0:0); NAD; NADH; Osbondoyl-CoA; PA(20:2(11Z,14Z)/22:5(4Z,7Z,10Z,13Z,16Z)); PG(16:0/16:0); Phosphate; Pyrophosphate; Water

## Reactions among these elements
1. Dihydroxyacetone phosphate + NADH => Glycerol 3-phosphate + NAD; catalyst: Glycerol-3-phosphate dehydrogenase [NAD(+)], cytoplasmic (GPD1)
2. Eicosadienoyl-CoA + Glycerol 3-phosphate => Coenzyme A + LysoPA(20:2(11Z,14Z)/0:0); catalyst: Glycerol-3-phosphate acyltransferase (GPAM)
3. LysoPA(20:2(11Z,14Z)/0:0) + Osbondoyl-CoA => Coenzyme A + PA(20:2(11Z,14Z)/22:5(4Z,7Z,10Z,13Z,16Z)); catalyst: 1-Acyl-sn-glycerol-3-phosphate acyltransferase epsilon

## References
PMID 16678169, PMID 21173190, PMID 22409430, PMID 16460752, PMID 24549054, PMID 7772607, PMID 14702039, PMID 17974005